One subsystem of blankName (QuantitativeBiology/ai-hackathon-humangem), a genome-scale metabolic model of Homo sapiens: 25 reactions and 43 genes.

1. Propanoate:CoA ligase (AMP-forming), EC 6.2.1.17, 6.2.1.1, 3.1.2.2
   ATP + CoA + propanoate => AMP + PPi + propanoyl-CoA  (cytosol)
   Genes: ACSS3 or ACSS2 or ACSS1
   Evidence: PMID 11013297, 11013297, 10843999, 11150295, 1924964, 2009071, 7341659
   Rhea 20374, 20373; KEGG R00925; MetaNetX MNXR106753, MNXR95222

2. Propionyladenylate:CoA propionyltransferase, EC 6.2.1.17, 6.2.1.1
   AMP + H+ + propanoyl-CoA <=> CoA + propinol adenylate  (cytosol)
   Genes: ACSS3 or ACSS2 or ACSS1
   Evidence: PMID 10843999, 1924964, 2009071, 2884217, 7341659
   KEGG R00926; MetaNetX MNXR105315, MNXR106754

3. propanoyl-CoA:oxaloacetate C-propanoyltransferase (thioester-hydrolysing, 1-carboxyethyl-forming)
   H2O + OAA + propanoyl-CoA => 2-methylcitrate + CoA + H+  (cytosol)
   Rhea 57493, 57492; KEGG R00931; MetaNetX MNXR101417

4. Propanoate:CoA ligase (AMP-forming), EC 6.2.1.17
   ATP + CoA + propanoate => AMP + PPi + propanoyl-CoA  (mitochondria)
   Genes: ACSS3 or ACSS2 or ACSS1
   Evidence: PMID 10843999, 11150295, 1924964, 2009071, 7341659
   Rhea 20376, 20373; KEGG R00925; MetaNetX MNXR106753, MNXR95222

5. MAR03212, EC 1.3.99.3, 1.3.8.7
   FAD + propanoyl-CoA => acrylyl-CoA + FADH2  (mitochondria)
   Genes: ACADM or ACADS or ACAD8 or ACAD9 or ACADSB or ACAD11
   Evidence: PMID 10502673, 3597357, 4062874
   KEGG R00924; MetaNetX MNXR103101

6. Formation of 2-Methyl-3-Oxo-Valeryl Coa, EC 2.3.1.9
   2 propanoyl-CoA <=> CoA + 2-Methyl-3-Oxo-Valeryl Coenzyme A  (mitochondria)
   Genes: ACAT1

7. Formation of 2-Methyl-3-Oxo-Valerate
   H2O + 2-Methyl-3-Oxo-Valeryl Coenzyme A => CoA + H+ + 2-Methyl-3-Oxo-Valerate  (mitochondria)

8. malonyl-CoA carboxy-lyase (acetyl-CoA-forming), EC 4.1.1.9
   H+ + malonyl-CoA => acetyl-CoA + CO2  (cytosol)
   Genes: MLYCD
   Evidence: PMID 101148, 10455107, 15003260, 4180063, 4731972, 5578610, 9869665
   Rhea 18782, 18781; KEGG R00233; MetaNetX MNXR101412

9. malonyl-CoA carboxy-lyase (acetyl-CoA-forming), EC 4.1.1.9
   H+ + malonyl-CoA => acetyl-CoA + CO2  (mitochondria)
   Genes: MLYCD
   Evidence: PMID 101148, 10455107, 15003260, 4180063, 4731972, 5578610, 9869665
   Rhea 18782, 18781; KEGG R00233; MetaNetX MNXR101412

10. malonyl-CoA carboxy-lyase (acetyl-CoA-forming), EC 4.1.1.9
   H+ + malonyl-CoA => acetyl-CoA + CO2  (peroxisome)
   Genes: MLYCD
   Evidence: PMID 101148, 10455107, 15003260, 4180063, 4731972, 5578610, 9869665
   Rhea 18782, 18781; KEGG R00233; MetaNetX MNXR101412

11. ATP:propanoate adenylyltransferase, EC 6.2.1.1, 6.2.1.17
   ATP + H+ + propanoate => PPi + propinol adenylate  (cytosol)
   Genes: ACSS3 or ACSS2 or ACSS1
   Evidence: PMID 10843999, 1924964, 2009071, 2884217, 7341659
   KEGG R01354; MetaNetX MNXR105322, MNXR106947

12. ATP:propanoate adenylyltransferase, EC 6.2.1.1, 6.2.1.17
   ATP + H+ + propanoate => PPi + propinol adenylate  (mitochondria)
   Genes: ACSS3 or ACSS2 or ACSS1
   Evidence: PMID 10843999, 1924964, 2009071, 2884217, 7341659
   KEGG R01354; MetaNetX MNXR105322, MNXR106947

13. Acetoacetate carboxy-lyase (acetone-forming), EC 4.1.1.4
   acetoacetate + H+ => acetone + CO2  (mitochondria)
   Evidence: PMID 4076528, 4624981, 963888
   Rhea 19730, 19729; KEGG R01366; MetaNetX MNXR95442

14. MAR04741, EC 3.1.2.4
   3-hydroxypropionyl-CoA + H2O => CoA + H+ + hydracrylate  (mitochondria)
   Genes: HIBCH
   Evidence: PMID 10989434, 8188708, 8824301
   KEGG R03158; MetaNetX MNXR94900

15. 3-hydroxypropanoate:NAD+ oxidoreductase, EC 1.1.1.59
   hydracrylate + NAD+ => 3-oxopropanoate + H+ + NADH  (mitochondria)
   Genes: DHCR24
   Evidence: PMID 13672942
   Rhea 13357; KEGG R01608; MetaNetX MNXR94902

16. 3-Oxopropanoate:NAD+ oxidoreductase (decarboxylating, CoA-acetylating), EC 1.2.1.18, 1.2.1.27
   3-oxopropanoate + CoA + NAD+ => acetyl-CoA + CO2 + NADH  (mitochondria)
   Genes: ALDH6A1
   Evidence: PMID 10989432, 1527093, 2768248, 4285894
   Rhea 22993, 22992; KEGG R00705; MetaNetX MNXR101665

17. 3-oxopropionyl-CoA:NAD+ oxidoreductase
   2 H+ + malonyl-CoA + NADPH <=> H2O + NADP+ + 3-oxopropionyl-CoA  (mitochondria)
   KEGG R00744; MetaNetX MNXR102146

18. 3-hydroxypropionyl-CoA:NADP+ oxidoreductase, EC 1.1.1.-
   3-hydroxypropionyl-CoA + NADP+ <=> H+ + NADPH + 3-oxopropionyl-CoA  (mitochondria)
   Genes: HSD17B14 or HSD3B7 or DHRS2 or HTATIP2 or RDH10 or MDH1B or RDH12 or CBR4 or CTBP1 or RDH13 or BDH2 or HSD11B1L or SDR9C7 or SDR16C5 or HSD11B2 or SDR42E2 or SDR42E1 or WWOX or AKR1C1 or ADH5 or AKR1B10 or HSD17B11 or AKR1C4 or HSD17B8 or AKR1B15 or RDH14
   KEGG R04919; MetaNetX MNXR100685

19. 3-Hydroxypropionate Dehydrogenase, EC 1.1.1.59
   NAD+ + hydracrylate <=> H+ + NADH + 3-oxopropanoate  (cytosol)
   Evidence: PMID 4507604
   MetaNetX MNXR94902

20. Acetate Coenzyme A Ligase (ADP-Forming), EC 6.2.1.13
   ATP + CoA + propanoate => ADP + Pi + propanoyl-CoA  (cytosol)
   Genes: ACSS2
   Evidence: PMID 10843999
   Rhea 29844, 29843; MetaNetX MNXR95221

21. 2-Methylisocitrate Dehydratase, EC 4.2.1.99
   H2O + (Z)-But-2-Ene-1,2,3-Tricarboxylate <=> (2S,3R)-3-Hydroxybutane-1,2,3-Tricarboxylate  (cytosol)
   Evidence: PMID 7675781, 856801
   MetaNetX MNXR101580

22. Formation of 2-Methyl-3-Hydroxy-Valerate
   H+ + NADH + 2-Methyl-3-Oxo-Valerate <=> NAD+ + 2-Methyl-3-Hydroxy-Valerate  (cytosol)

23. MAR03800, EC 1.2.4.4
   2-oxobutyrate + H+ + thiamin-PP => CO2 + 2-(1-hydroxypropyl)thiamine diphosphate  (mitochondria)
   Genes: BCKDHA and BCKDHB
   Evidence: PMID 2649080, 283398, 3718468, 9381974
   KEGG R10996; MetaNetX MNXR114300

24. MAR20177, EC 1.2.4.4
   lipoamide + 2-(1-hydroxypropyl)thiamine diphosphate => thiamin-PP + S-propanoyldihydrolipoamide  (mitochondria)
   Genes: BCKDHA and BCKDHB and DBT
   Evidence: PMID 29752936
   KEGG R10997; MetaNetX MNXR114301

25. MAR20178, EC 1.2.4.4
   CoA + S-propanoyldihydrolipoamide => dihydrolipoamide + propanoyl-CoA  (mitochondria)
   Genes: DBT
   Evidence: PMID 3718468
   KEGG R10998; MetaNetX MNXR114302

Genes: ACSS3, ACSS2, ACSS1, ACADM, ACADS, ACAD8, ACAD9, ACADSB, ACAD11, BCKDHA, BCKDHB, MLYCD, ALDH6A1, DHCR24, HIBCH, HSD17B14, HSD3B7, DHRS2, HTATIP2, RDH10, MDH1B, RDH12, CBR4, CTBP1, RDH13, BDH2, HSD11B1L, SDR9C7, SDR16C5, HSD11B2, SDR42E2, SDR42E1, WWOX, AKR1C1, ADH5, AKR1B10, HSD17B11, AKR1C4, HSD17B8, AKR1B15, RDH14, ACAT1, DBT

Subsystem: Propanoate metabolism